One subsystem of Lactobacillus fermentum strain 39 (Tjmoutinho/Lactobacillus), a genome-scale metabolic model of Limosilactobacillus fermentum: 6 reactions and 4 genes.
The model file names no subsystems; reactions are grouped by the subsystem or pathway that their identifiers have in BiGG, VMH, KEGG or MetaCyc, so a group may be only a fragment of its pathway.

reaction | equation | compartment | EC | gene rule | PMID
3-Isopropylmalate hydro-lyase | 3-Isopropylmalate <-> H2O + 2-Isopropylmaleate | cytosol | 4.2.1.33 | 1613__SBML_DOT-SBML_DOT__peg_._588 or 1613__SBML_DOT-SBML_DOT__peg_._587 or (1613__SBML_DOT-SBML_DOT__peg_._587 and 1613__SBML_DOT-SBML_DOT__peg_._588) | -
2-Isopropylmalate hydro-lyase | 2-Isopropylmalate <-> H2O + 2-Isopropylmaleate | cytosol | 4.2.1.33 | 1613__SBML_DOT-SBML_DOT__peg_._588 or 1613__SBML_DOT-SBML_DOT__peg_._587 or (1613__SBML_DOT-SBML_DOT__peg_._587 and 1613__SBML_DOT-SBML_DOT__peg_._588) | -
3-Isopropylmalate:NAD+ oxidoreductase | NAD + 3-Isopropylmalate <-> NADH + H+ + 2-isopropyl-3-oxosuccinate | cytosol | 1.1.1.85 | 1613__SBML_DOT-SBML_DOT__peg_._586 or 1613__SBML_DOT-SBML_DOT__peg_._586 | -
2-Oxo-4-methyl-3-carboxypentanoate decarboxylation | H+ + 2-isopropyl-3-oxosuccinate -> CO2 + 4MOP | cytosol | - | 1613__SBML_DOT-SBML_DOT__peg_._586 | -
(R)-2,3-Dihydroxy-3-methylpentanoate hydro-lyase | 2,3-Dihydroxy-3-methylvalerate -> H2O + 3MOP | cytosol | 4.2.1.9 | 1613__SBML_DOT-SBML_DOT__peg_._771 | -
(2R,3S)-3-methylmalate:NAD+ oxidoreductase | NADH + CO2 + 2-Oxobutyrate <-> NAD + D-erythro-3-Methylmalate | cytosol | 1.1.1.85 | 1613__SBML_DOT-SBML_DOT__peg_._586 | -

Genes: 1613__SBML_DOT-SBML_DOT__peg_._588, 1613__SBML_DOT-SBML_DOT__peg_._587, 1613__SBML_DOT-SBML_DOT__peg_._586, 1613__SBML_DOT-SBML_DOT__peg_._771

Subsystem: Valine, leucine and isoleucine biosynthesis